# Nitrogen cycle - Aneurinibacillus sp. Ricciae_BoGa-3
KEGG pathway aneu01310
Organism: Aneurinibacillus sp. Ricciae_BoGa-3 (Prokaryotes > Bacteria > Bacilli > Aneurinibacillus)
Genes are placed on KEGG's reference pathway by orthology. The organism may not use every step.
Only part of this genome's gene assignments is listed here.
Class: Pathway map

[Assimilatory nitrate reduction, nitrate => ammonia (module M00531, complete in this genome)]
1. Nitrate => Nitrite. Nitrite + Acceptor + H2O <=> Nitrate + Reduced acceptor (R00798, EC 1.7.99.-). Catalysed by assimilatory nitrate reductase catalytic subunit: PP175_06675.
2. Nitrite => Ammonia. Ammonia + 3 NAD+ + 2 H2O <=> Nitrite + 3 NADH + 3 H+ (R00787, EC 1.7.1.4). Catalysed by nitrite reductase [NAD(P)H] small subunit: nirD (PP175_04575), nirD (PP175_06670); nitrite reductase [NAD(P)H] large subunit: nirB (PP175_04570), nirB (PP175_06665). Alternatively: Ammonia + 3 NADP+ + 2 H2O <=> Nitrite + 3 NADPH + 3 H+ (R00789, EC 1.7.1.4). Catalysed by nitrite reductase [NAD(P)H] small subunit: nirD; nitrite reductase [NAD(P)H] large subunit: nirB.

[Modules complete in this genome]
Assimilatory nitrate reduction, nitrate => ammonia (M00531)
